Porphyrin and chlorophyll metabolism in Borrelia afzelii HLJ01
Subsystem of Path2Models BMID000000142692, a genome-scale metabolic model of Borrelia afzelii HLJ01. It holds 3 reactions and 2 genes.
The model assigns no subsystems; reactions are grouped by the KEGG pathway of their KEGG reaction, so a group may be only a fragment of its pathway. Arrows are two-way because the pipeline did not curate directions.

- ATP + L-glutamate + tRNA(Glu) <=> diphosphate(3-) + AMP + L-glutamyl-tRNA(Glu) in the intracellular. L-glutamate:tRNA(Glu) ligase (AMP-forming) (EC 6.1.1.17, 6.1.1.24), encoded by BafHLJ01_0403.
- 2 CO(2) + 2 5'-deoxyadenosine + protoporphyrinogen(2-) + 2 L-methionine zwitterion <=> 2 S-adenosyl-L-methionine + coproporphyrinogen III(4-) in the intracellular. coproporphyrinogen-III:S-adenosyl-L-methionine oxidoreductase(decarboxylating) (EC 1.3.99.22), encoded by BafHLJ01_0724.
- 2 H(+) + dioxygen + coproporphyrinogen III(4-) <=> 2 CO(2) + 2 H2O + protoporphyrinogen(2-) in the intracellular. Coproporphyrinogen:oxygen oxidoreductase(decarboxylating) (EC 1.3.3.3), encoded by BafHLJ01_0724.

Genes: BafHLJ01_0724, BafHLJ01_0403